Pathway: Bacterial secretion system - Marinomonas sp. THO17
KEGG pathway math03070
Organism: Marinomonas sp. THO17 (Prokaryotes > Bacteria > other Gammaproteobacteria > Marinomonas)
Derived from the reference map by orthology, which does not show that the pathway is active here.
Only part of this genome's gene assignments is listed here.
Class: Environmental Information Processing > Membrane transport

Gram-negative bacteria secrete a wide range of proteins whose functions include biogenesis of organelles, such as pilli and flagella, nutrient acquisition, virulence, and efflux of drugs and other toxins. Six distinct secretion systems have been shown to mediate protein export through the inner and outer membranes of Gram-negative bacteria. These pathways are highly conserved throughout the Gram-negative bacterial species. In Gram-positive bacteria, secreted proteins are commonly translocated across the single membrane by the Sec pathway or the two-arginine (Tat) pathway.

## Genes
xcpQ (THO17_17090): general secretion pathway protein D [K02453]
xcpR (THO17_17080): general secretion pathway protein E [K02454; EC 7.4.2.8]
xcpS (THO17_17070): general secretion pathway protein F [K02455]
xcpT (THO17_17060): general secretion pathway protein G [K02456]
xcpW (THO17_17030): general secretion pathway protein J [K02459]
secA (THO17_07510): preprotein translocase subunit SecA [K03070; EC 7.4.2.8]
secB (THO17_28060): preprotein translocase subunit SecB [K03071]
secE (THO17_24360): preprotein translocase subunit SecE [K03073]
secF (THO17_07880): preprotein translocase subunit SecF [K03074]
secG (THO17_29610): preprotein translocase subunit SecG [K03075]
secY (THO17_24690): preprotein translocase subunit SecY [K03076]
ffh (THO17_16660): signal recognition particle subunit SRP54 [K03106; EC 3.6.5.4]
ftsY (THO17_24060): fused signal recognition particle receptor [K03110]
tatA (THO17_18120): sec-independent protein translocase protein TatA [K03116]
tatC (THO17_18100): sec-independent protein translocase protein TatC [K03118]
yajC (THO17_07900): preprotein translocase subunit YajC [K03210]
yidC (THO17_22930): YidC/Oxa1 family membrane protein insertase [K03217]
tssJ (THO17_06280): type VI secretion system protein VasD [K11906]
tssH (THO17_06250): type VI secretion system protein VasG [K11907]
vpoC (THO17_10490): outer membrane protein [K12340]
